# Porphyrin metabolism - Chlamydia trachomatis L2b/Ams3
KEGG pathway ctlm00860
Organism: Chlamydia trachomatis L2b/Ams3 (Prokaryotes > Bacteria > Chlamydiota > Chlamydia)
Derived from the reference map by orthology, which does not show that the pathway is active here.
Only part of this genome's gene assignments is listed here.
Class: Metabolism > Metabolism of cofactors and vitamins

Porphyrins are a group of chemical compounds with the backbone ring structure consisting of four linked pyrrole units. Metal complexes of porphyrins, as well as those of corrinoids with the one-carbon shorter ring structure, play important biological roles. They include iron-containing heme, magnesium-containing chlorophyll, nickel-containing coenzyme F430 and cobalt-containing cobamide (such as vitamin B12 coenzyme) as shown in this map.

## Reactions
L-Glutamate => L-Glutamyl-tRNA(Glu). tRNA(Glu) + L-Glutamate + ATP <=> L-Glutamyl-tRNA(Glu) + Diphosphate + AMP (R05578, EC 6.1.1.17). Catalysed by glutamyl-tRNA synthetase: L2BAMS3_00464.
(S)-4-Amino-5-oxopentanoate => 5-Aminolevulinate. 5-Aminolevulinate <=> (S)-4-Amino-5-oxopentanoate (R02272, EC 5.4.3.8). Catalysed by glutamate-1-semialdehyde 2,1-aminomutase: L2BAMS3_00213.
Hydroxymethylbilane => Uroporphyrinogen III. Hydroxymethylbilane <=> Uroporphyrinogen III + H2O (R03165, EC 4.2.1.75). Catalysed by uroporphyrinogen-III synthase: L2BAMS3_00451.

## Modules complete in this genome
Heme biosynthesis, plants and bacteria, glutamate => heme (M00121)
